# De Novo Triacylglycerol Biosynthesis TG(21:0/i-15:0/16:0) (SMP0035755, PW036657)

Organism: Homo sapiens
Category: Metabolic

## Description
A triglyceride (TG, triacylglycerol, TAG, or triacylglyceride) is an ester derived from glycerol and three fatty acids. Triglycerides are the main constituents of body fat in humans and other animals, as well as vegetable fat. They are also present in the blood to enable the bidirectional transference of adipose fat and blood glucose from the liver, and are a major component of human skin oils. (Wikipedia) De novo biosynthesis of triglycerides is also known as the phosphatidic acid pathway, and it is mainly associated with the liver and adipose tissue. All membrane-localized enzymes are coloured dark green in the image. First, dihydroxyacetone phosphate (or glycerone phosphate) from glycolysis is used by the cytosolic enzyme glycerol-3-phosphate dehydrogenase [NAD(+)] to synthesize sn-glycerol 3-phosphate. Second, the mitochondrial outer membrane enzyme glycerol-3-phosphate acyltransferase esterifies an acyl-group to the sn-1 position of sn-glycerol 3-phosphate to form 1-acyl-sn-glycerol 3-phosphate (lysophosphatidic acid or LPA). The next three steps are localized to the endoplasmic reticulum membrane. The enzyme 1-acyl-sn-glycerol-3-phosphate acyltransferase converts LPA into phosphatidic acid (1,2-diacyl-sn-glycerol 3-phosphate) by esterifying an acyl-group to the sn-2 position of the glycerol backbone. Next, magnesium-dependent phosphatidate phosphatase catalyzes the conversion of phosphatidic acid into diacylglycerol. Last, the enzyme diacylglycerol O-acyltransferase synthesizes triacylglycerol from diacylglycerol and a fatty acyl-CoA.

## Proteins
Glycerol-3-phosphate acyltransferase 1, mitochondrial (GPAM, Q9HCL2); Glycerol-3-phosphate dehydrogenase [NAD(+)], cytoplasmic (GPD1, P21695); 1-acyl-sn-glycerol-3-phosphate acyltransferase alpha (AGPAT1, Q99943); Diacylglycerol O-acyltransferase 1 (DGAT1, O75907); Phosphatidate phosphatase LPIN1 (LPIN1, Q14693)

## Metabolites
Coenzyme A; DG(21:0/i-15:0/0:0); Dihydroxyacetone phosphate; Glycerol 3-phosphate; Heneicosanoyl-CoA; Hydrogen Ion; Isopentadecanoyl-CoA; LPA(21:0/0:0); NAD; NADH; PA(21:0/i-15:0); Palmityl-CoA; Phosphate; TG(21:0/i-15:0/16:0); Water

## Steps
1. NADH + Dihydroxyacetone phosphate + Hydrogen Ion => NAD + Glycerol 3-phosphate; catalysed by Glycerol-3-phosphate dehydrogenase [NAD(+)], cytoplasmic (GPD1)
2. Heneicosanoyl-CoA + Glycerol 3-phosphate => Coenzyme A + LPA(21:0/0:0); catalysed by Glycerol-3-phosphate acyltransferase 1, mitochondrial (GPAM)
3. Isopentadecanoyl-CoA + LPA(21:0/0:0) => Coenzyme A + PA(21:0/i-15:0); catalysed by 1-acyl-sn-glycerol-3-phosphate acyltransferase alpha (AGPAT1)
4. Water + PA(21:0/i-15:0) => DG(21:0/i-15:0/0:0) + Phosphate; catalysed by Phosphatidate phosphatase LPIN1 (LPIN1)
5. Palmityl-CoA + DG(21:0/i-15:0/0:0) => Coenzyme A + TG(21:0/i-15:0/16:0); catalysed by Diacylglycerol O-acyltransferase 1 (DGAT1)

## Linked pathways
Glycolysis via Dihydroxyacetone phosphate

## References
PMID 18238778, PMID 21873652, PMID 16214399, PMID 8944226, PMID 24549054, PMID 7772607, PMID 14702039, PMID 17974005